One subsystem of SRR9206270.asm1 (Gibbons-Lab/2021_microbiome_course_data), a genome-scale metabolic model of an organism or community that the file does not name: 20 reactions and 24 genes.
The model file names no subsystems; reactions are grouped by the subsystem or pathway that their identifiers have in BiGG, VMH, KEGG or MetaCyc, so a group may be only a fragment of its pathway.

- 2-Amino-4-hydroxy-6-(erythro-1,2,3-trihydroxypropyl)dihydropteridine triphosphate + 3 H2O -> Dihydroneopterin + 2 H+ + 3 Phosphate in the cytosol. Alkaline phosphatase (Dihydroneopterin), encoded by k141_115_44.
- GTP + 3 H2O -> 2 5 Diamino 6 hydroxy 4 5 phosphoribosylamino pyrimidine + Formate + 2 H+ + Diphosphate in the cytosol. GTP cyclohydrolase II, encoded by k141_35_10.
- ATP + GTP -> AMP + Guanosine 3'-diphosphate 5'-triphosphate + H+ in the cytosol. ATP:GTP 3'-diphosphotransferase (EC 2.7.6.5), encoded by k141_94_68.
- ATP + H+ + Lipoate -> Lipoyl-AMP + Diphosphate in the cytosol. Lipoate-ATP adenylate transferase, encoded by k141_37_28.
- H2O + NMN -> Phosphate + N Ribosylnicotinamide in the cytosol. Nicotinamide ribonucleotide phosphohydrolase, encoded by k141_84_13.
- Phosphate + N Ribosylnicotinamide <-> Nicotinamide + Alpha-D-Ribose 1-phosphate + H+ in the cytosol. Purine-nucleoside phosphorylase, encoded by k141_101_169.
- Nicotinate D-ribonucleoside + Phosphate <-> Nicotinate + Alpha-D-Ribose 1-phosphate + H+ in the cytosol. Nucleotide phosphatase, encoded by k141_101_169.
- Beta-Alanine + ATP + (R)-Pantoate -> AMP + (R)-Pantothenate + Diphosphate + H+ in the cytosol. Pantothenate synthase, encoded by k141_108_33.
- D-4'-Phosphopantothenate + CTP + L-Cysteine -> N-((R)-4-Phosphopantothenoyl)-L-cysteine + CMP + Diphosphate + H+ in the cytosol. Phosphopantothenate-cysteine ligase, encoded by k141_32_149.
- ATP + Pyridoxal -> ADP + Pyridoxal 5'-phosphate + H+ in the cytosol. Pyridoxal kinase, encoded by k141_66_107.
- ATP + Riboflavin C17H20N4O6 -> ADP + FMN C17H19N4O9P + H+ in the cytosol. Riboflavin kinase, encoded by k141_53_28.
- ATP + FMN C17H19N4O9P + H+ -> FAD + Diphosphate in the cytosol. FMN adenylyltransferase, encoded by k141_53_28.
- 4-(1-D-Ribitylamino)-5-aminouracil + 3,4-dihydroxy-2-butanone 4-phosphate -> 6,7-Dimethyl-8-(1-D-ribityl)lumazine + 2 H2O + Phosphate in the cytosol. Riboflavin synthase, encoded by k141_112_84.
- Fe2+ + Staphyloferrin A <-> Iron bound extracellular staphyloferrin A in the extracellular space. Staphyloferrin A Mediated Iron Acquisition, encoded by k141_68_265.
- Fe2+ + Staphyloferrin B <-> Iron bound extracellular staphyloferrin B in the extracellular space. Staphyloferrin B Mediated Iron Acquisition, encoded by k141_68_265.
- 2 Superoxide anion + 2 H+ -> Hydrogen peroxide + O2 in the cytosol. Superoxide dismutase, encoded by k141_58_156.
- Hydrogen peroxide + Reduced thioredoxin -> 2 H2O + Oxidized thioredoxin in the cytosol. Hydrogen peroxide reductase (thioredoxin) (EC 1.11.1.15, 1.11.1.16), encoded by k141_104_53 or k141_119_129 or k141_1_15 or k141_87_45 or k141_91_14 or (k141_104_53 and k141_91_14) or (k141_112_60 and k141_119_129) or (k141_112_60 and k141_87_45) or (k141_87_45 and k141_91_14) or (k141_104_52 and k141_104_53 and k141_119_129) or (k141_104_53 and k141_87_45 and k141_91_14).
- GcvH N6-(lipoyl)lysine + Glycine + H+ -> CO2 + S-Aminomethyldihydrolipoylprotein (gcvH) in the cytosol. Glycine-cleavage complex, encoded by k141_53_4 and k141_5_129.
- S-Aminomethyldihydrolipoylprotein (gcvH) + 5,6,7,8-Tetrahydrofolate -> Dihydrolipolprotein (gcvH) + 5,10-Methylenetetrahydrofolate + Ammonium in the cytosol. Glycine cleavage complex, encoded by k141_124_6 and k141_53_4.
- Dihydrolipolprotein (gcvH) + NAD+ <-> GcvH N6-(lipoyl)lysine + H+ + NADH in the cytosol. Glycine-cleavage complex, encoded by k141_53_4 and k141_71_18.

Subsystem: Cofactor and Prosthetic Group Metabolism